Nicotinate and nicotinamide metabolism in Lactobacillus plantarum (strain JDM1)
Subsystem of Path2Models BMID000000141915, a genome-scale metabolic model of Lactobacillus plantarum (strain JDM1). It holds 24 reactions and 18 genes.
The model assigns no subsystems; reactions are grouped by the KEGG pathway of their KEGG reaction, so a group may be only a fragment of its pathway. Arrows are two-way because the pipeline did not curate directions.

reaction | equation | compartment | EC | gene rule | PMID
L-aspartate:oxygen oxidoreductase | H(+) + hydrogen peroxide + Iminoaspartate ⇌ dioxygen + L-aspartate(1-) | intracellular | 1.4.3.16 | MetaCyc_GHFY_937_MONOMER | -
2,5-dihydroxypyridine:oxygen 5,6-oxidoreductase | H(+) + N-formylmaleamate ⇌ dioxygen + pyridine-2,5-diol | intracellular | 1.13.11.9 | - | -
6-hydroxy-3-succinoylpyridine hydrolase | 2 H(+) + 2 NADH(2-) + dioxygen + 4-(6-hydroxypyridin-3-yl)-4-oxobutanoate ⇌ 4-oxobutanoate + H2O + 2 NAD(+) + pyridine-2,5-diol | intracellular | 1.14.13.163, 3.7.1.- | - | -
deamido-NAD+:ammonia ligase (AMP-forming) | H(+) + diphosphate(3-) + AMP + NAD(+) ⇌ NH4(+) + ATP + deamido-NAD(2-) | intracellular | 6.3.1.5, 6.3.5.1 | JDM1_0463 or MetaCyc_GHFY_472_MONOMER | -
Deamino-NAD+ nucleotidohydrolase | H2O + deamido-NAD(2-) ⇌ 2 H(+) + AMP + nicotinate beta-D-ribonucleotide | intracellular | 3.6.1.22, 3.6.1.9 | JDM1_2498 | -
ATP:nicotinamide-nucleotide adenylyltransferase | H(+) + nicotinate beta-D-ribonucleotide + ATP ⇌ diphosphate(3-) + deamido-NAD(2-) | intracellular | 2.7.7.1, 2.7.7.18 | JDM1_1283 or MetaCyc_GHFY_1322_MONOMER | -
Deamido-NAD+:L-glutamine amido-ligase (AMP-forming) | H2O + ATP + deamido-NAD(2-) + L-glutamine zwitterion ⇌ H(+) + diphosphate(3-) + AMP + NAD(+) + L-glutamate | intracellular | 6.3.1.5, 6.3.5.1 | JDM1_0463 or MetaCyc_GHFY_472_MONOMER | -
NAD+ phosphohydrolase | H2O + NAD(+) ⇌ 2 H(+) + AMP + beta-nicotinamide D-ribonucleotide | intracellular | 3.6.1.22, 3.6.1.9, 6.5.1.2 | JDM1_2498 or MetaCyc_GHFY_2417_MONOMER | -
ATP:nicotinamide-nucleotide adenylyltransferase | H(+) + ATP + beta-nicotinamide D-ribonucleotide ⇌ diphosphate(3-) + NAD(+) | intracellular | 2.7.7.1, 2.7.7.18 | JDM1_1283 | -
ATP:NAD+ 2'-phosphotransferase | H(+) + NADP(+) + ADP ⇌ ATP + NAD(+) | intracellular | 2.7.1.23 | JDM1_1859 or MetaCyc_GHFY_1900_MONOMER | -
NADPH:NAD+ oxidoreductase | NADPH + NAD(+) ⇌ NADH(2-) + NADP(+) | intracellular | 1.6.1.1, 1.6.1.2 | JDM1_1859 | -
NADP+ 2'-phosphohydrolase | H2O + NADP(+) ⇌ NAD(+) + phosphate | intracellular | 3.1.3.- | - | -
NAD nucleosidase, mitochondrial | H2O + NAD(+) ⇌ H(+) + nicotinamide + ADP-D-ribose | intracellular | 3.2.2.5, 3.2.2.6, 3.5.1.- | - | -
N-ribosylnicotinamide ribohydrolase | H(+) + nicotinamide + beta-D-ribose ⇌ beta-nicotinamide D-riboside + H2O | intracellular | 3.2.2.1, 3.2.2.3 | JDM1_2081 or JDM1_2267 | -
Nicotinamide ribonucleotide phosphohydrolase | H2O + beta-nicotinamide D-ribonucleotide ⇌ beta-nicotinamide D-riboside + phosphate | intracellular | 3.1.3.5 | MetaCyc_GHFY_1943_MONOMER | -
Nicotinamide amidohydrolase | H2O + nicotinamide ⇌ NH4(+) + nicotinate | intracellular | 3.5.1.19 | MetaCyc_GHFY_91_MONOMER or MetaCyc_GHFY_2168_MONOMER | -
Nicotinate D-ribonucleotide:diphosphate phosphoribosyltransferase | H(+) + nicotinate + 5-phosphoribosyl diphosphate ⇌ diphosphate(3-) + nicotinate beta-D-ribonucleotide | intracellular | 2.4.2.11 | JDM1_0462 or JDM1_2224 or MetaCyc_GHFY_471_MONOMER or MetaCyc_GHFY_2294_MONOMER | -
Nicotinate-nucleotide:pyrophosphate phosphoribosyltransferase (carboxylating) | 2 H(+) + 5-phosphoribosyl diphosphate + quinolinate(2-) ⇌ diphosphate(3-) + CO(2) + nicotinate beta-D-ribonucleotide | intracellular | 2.4.2.19 | - | -
Nicotinamide-D-ribonucleotide amidohydrolase | H2O + beta-nicotinamide D-ribonucleotide ⇌ NH4(+) + nicotinate beta-D-ribonucleotide | intracellular | 3.5.1.42 | - | -
maleamate amidohydrolase | H2O + maleamate ⇌ maleate(2-) + NH4(+) | intracellular | 3.5.1.107 | - | -
Maleate cis-trans-isomerase | fumarate(2-) ⇌ maleate(2-) | intracellular | 5.2.1.1 | - | -
Nicotinamide D-ribonucleotide phosphoribohydrolase | H2O + beta-nicotinamide D-ribonucleotide ⇌ H(+) + nicotinamide + D-ribose 5-phosphate | intracellular | 3.2.2.14 | - | -
glycerone phosphate:iminosuccinate alkyltransferase (cyclizing) | Iminoaspartate + glycerone phosphate ⇌ 2 H2O + quinolinate(2-) + phosphate | intracellular | 2.5.1.72 | - | -
N-formylmaleamic acid amidohydrolase | H2O + N-formylmaleamate ⇌ H(+) + formate + maleamate | intracellular | 3.5.1.106 | - | -

Genes: JDM1_2498, JDM1_1283, MetaCyc_GHFY_1322_MONOMER, JDM1_0463, MetaCyc_GHFY_472_MONOMER, JDM1_0462, JDM1_2224, MetaCyc_GHFY_471_MONOMER, MetaCyc_GHFY_2294_MONOMER, MetaCyc_GHFY_2417_MONOMER, JDM1_2081, JDM1_2267, JDM1_1859, MetaCyc_GHFY_1900_MONOMER, MetaCyc_GHFY_91_MONOMER, MetaCyc_GHFY_2168_MONOMER, MetaCyc_GHFY_937_MONOMER, MetaCyc_GHFY_1943_MONOMER